Pyridoxal5P (vit B6) metabolism in an organism or community that the file does not name
Subsystem of ipbe_liver_stanway2019 (maureencarey/paradigm), a genome-scale metabolic model of an organism or community that the file does not name. It holds 9 reactions and 5 genes.

1. D-ribulose 5-phosphate,D-glyceraldehyde 3-phosphate pyridoxal 5'-phosphate-lyase, EC 4.3.3.6
   L-Glutamine + D-Glyceraldehyde 3-phosphate + D-Ribulose 5-phosphate -> 3 H2O + Orthophosphate + Pyridoxal phosphate + L-Glutamate + 2 H+  (cytosol)
   Genes: PBANKA_0931800 and PBANKA_1120200

2. D-ribulose 5-phosphate,D-glyceraldehyde 3-phosphate pyridoxal 5'-phosphate-lyase, EC 4.3.3.6
   L-Glutamine + D-Glyceraldehyde 3-phosphate + D-Ribulose 5-phosphate -> 3 H2O + Orthophosphate + Pyridoxal phosphate + L-Glutamate + 2 H+  (mitochondria)
   Genes: PBANKA_0106100

3. ATP:pyridoxine 5'-phosphotransferase, EC 2.7.1.35
   ATP + Pyridoxine -> ADP + Pyridoxine phosphate  (cytosol)
   Genes: PBANKA_1230800

4. Pyridoxine 5-phosphate:oxygen oxidoreductase, EC 1.4.3.5
   Oxygen + Pyridoxine phosphate -> Pyridoxal phosphate + Hydrogen peroxide  (cytosol)
   Genes: putative_PBANKA_1323300

5. ATP:pyridoxal 5'-phosphotransferase, EC 2.7.1.35
   ATP + Pyridoxamine -> ADP + Pyridoxamine phosphate  (cytosol)
   Genes: PBANKA_1230800

6. Pyridoxamine-5'-phosphate:oxygen oxidoreductase (deaminating), EC 1.4.3.5
   H2O + Oxygen + Pyridoxamine phosphate -> NH4+ + Pyridoxal phosphate + Hydrogen peroxide  (cytosol)
   Genes: putative_PBANKA_1323300

7. Pyridoxamine:oxygen oxidoreductase (deaminating), EC 1.4.3.5
   H2O + Oxygen + Pyridoxamine -> NH4+ + Hydrogen peroxide + Pyridoxal  (cytosol)
   Genes: putative_PBANKA_1323300

8. ATP:pyridoxal 5'-phosphotransferase, EC 2.7.1.35
   ATP + Pyridoxal -> ADP + Pyridoxal phosphate  (cytosol)
   Genes: PBANKA_1230800

9. pyridoxine:oxygen oxidoreductase (deaminating), EC 1.1.3.12, 1.4.3.5
   Oxygen + Pyridoxine <-> Hydrogen peroxide + Pyridoxal  (cytosol)
   Genes: putative_PBANKA_1323300

Genes: PBANKA_0931800, PBANKA_1120200, PBANKA_0106100, PBANKA_1230800, putative_PBANKA_1323300